Path2Models BMID000000142611: Aflatoxin biosynthesis
Organism: Chlamydia trachomatis L2b/UCH-2
1 reaction and 4 genes.
The model assigns no subsystems; reactions are grouped by the KEGG pathway of their KEGG reaction, so a group may be only a fragment of its pathway. Arrows are two-way because the pipeline did not curate directions.

reaction | equation | compartment | EC | gene rule | PMID
Acetyl-CoA:carbon-dioxide ligase (ADP-forming) | H(+) + malonyl-CoA(5-) + ADP + phosphate <-> acetyl-CoA(4-) + ATP + bicarbonate | intracellular | 6.4.1.2 | L2BUCH2_00125 or L2BUCH2_00126 or L2BUCH2_00270 or L2BUCH2_00298 | -